Psychrobacter_sp_S23_bc19_testmultiplegenomes (TheMEMOLab/SalmonMicrobialGenomeAtlas_SMGA): Vitamin B2 metabolism
Organism: an organism or community that the file does not name
11 reactions and 14 genes.

- D-ribulose 5-phosphate(2-) => 3,4-dihydroxy-2-butanone 4-phosphate + Formate + H+ in the cytosol. 3,4-Dihydroxy-2-butanone-4-phosphate synthase (EC 4.1.99.12), encoded by Psychrobacter_sp._S23_bc19__testmultiplegenomes.RAST.CDS.2737 or Psychrobacter_sp._S23_bc19__testmultiplegenomes.RAST.CDS.2006 or Psychrobacter_sp._S23_bc19__testmultiplegenomes.RAST.CDS.2005.
- 4-(1-D-Ribitylamino)-5-aminouracil + 3,4-dihydroxy-2-butanone 4-phosphate => 6,7-Dimethyl-8-(1-D-ribityl)lumazine + 2 H2O + phosphate in the cytosol. riboflavin synthase (EC 2.5.1.78, 2.5.1.9), encoded by Psychrobacter_sp._S23_bc19__testmultiplegenomes.RAST.CDS.2997.
- 2 6,7-Dimethyl-8-(1-D-ribityl)lumazine => 4-(1-D-Ribitylamino)-5-aminouracil + Riboflavin in the cytosol. riboflavin synthase (EC 2.5.1.9), encoded by Psychrobacter_sp._S23_bc19__testmultiplegenomes.RAST.CDS.2889.
- ATP + Riboflavin => ADP + FMN + H+ in the cytosol. Riboflavin Kinase (EC 2.7.1.26), encoded by Psychrobacter_sp._S23_bc19__testmultiplegenomes.RAST.CDS.296.
- ATP + FMN + H+ => FAD + Diphosphate in the cytosol. FMN Adenylyltransferase (EC 2.7.7.2), encoded by Psychrobacter_sp._S23_bc19__testmultiplegenomes.RAST.CDS.296.
- 4 Fe2+ + 4 H+ + O2 => 4 Fe3+ + 2 H2O in the cytosol. Ferroxidase (EC 1.16.3.1), encoded by Psychrobacter_sp._S23_bc19__testmultiplegenomes.RAST.CDS.1359 or Psychrobacter_sp._S23_bc19__testmultiplegenomes.RAST.CDS.1360.
- GTP + 3 H2O => 2,5-Diamino-6-hydroxy-4-(5-phosphoribosylamino)-pyrimidine + Formate + 2 H+ + Diphosphate in the cytosol. GTP cyclohydrolase II, encoded by Psychrobacter_sp._S23_bc19__testmultiplegenomes.RAST.CDS.2006 or Psychrobacter_sp._S23_bc19__testmultiplegenomes.RAST.CDS.2532 or Psychrobacter_sp._S23_bc19__testmultiplegenomes.RAST.CDS.2005 or Psychrobacter_sp._S23_bc19__testmultiplegenomes.RAST.CDS.2737.
- 2,5-Diamino-6-hydroxy-4-(5-phosphoribosylamino)-pyrimidine + H2O + H+ => 5-Amino-6-(5-phosphoribosylamino)uracil + Ammonium in the cytosol. diaminohydroxyphosphoribosylaminopyrimidine deaminase, encoded by Psychrobacter_sp._S23_bc19__testmultiplegenomes.RAST.CDS.2887.
- 5-Amino-6-(5-phosphoribosylamino)uracil + H+ + NADPH => 5-Amino-6-(5-phosphoribitylamino)uracil + NADP+ in the cytosol. 5-amino-6-(5-phosphoribosylamino)uracil reductase (EC 1.1.1.193), encoded by Psychrobacter_sp._S23_bc19__testmultiplegenomes.RAST.CDS.2887.
- ATP + GTP => AMP + Guanosine 3-diphosphate 5-triphosphate + H+ in the cytosol. GTP diphosphokinase (EC 2.7.6.5), encoded by Psychrobacter_sp._S23_bc19__testmultiplegenomes.RAST.CDS.2373 or Psychrobacter_sp._S23_bc19__testmultiplegenomes.RAST.CDS.340.
- H2O + NMN => phosphate + N-Ribosylnicotinamide in the cytosol. 5-Nucleotidase (dTMP) (EC 3.1.3.35, 3.1.3.5, 3.1.3.89), encoded by Psychrobacter_sp._S23_bc19__testmultiplegenomes.RAST.CDS.34 or Psychrobacter_sp._S23_bc19__testmultiplegenomes.RAST.CDS.575.